A KEGG organism pathway
Organism: Campylobacter iguaniorum (Prokaryotes > Bacteria > Campylobacterota > Campylobacter) (part 2 of 5)
The steps and any description are KEGG's general ones. This genome's genes are matched to them by orthology.

## Reaction sequence 10
7) 5-O-(1-Carboxyvinyl)-3-phosphoshikimate <=> Chorismate. 5-O-(1-Carboxyvinyl)-3-phosphoshikimate <=> Chorismate + Orthophosphate (R01714, EC 4.2.3.5). Catalysed by chorismate synthase: aroC (CIG1485E_1623).

## Reaction sequence 11
1) Oxaloacetate + Acetyl-CoA <=> Citrate. Citrate + CoA <=> Acetyl-CoA + H2O + Oxaloacetate (R00351, EC 2.3.3.1). Catalysed by citrate synthase: gltA (CIG1485E_0192).
2) Citrate <=> Isocitrate. Citrate <=> cis-Aconitate + H2O (R01325, EC 4.2.1.3). Catalysed by aconitate hydratase 2 / 2-methylisocitrate dehydratase: acnB (CIG1485E_0902). Then: Isocitrate <=> cis-Aconitate + H2O (R01900, EC 4.2.1.3). Catalysed by aconitate hydratase 2 / 2-methylisocitrate dehydratase: acnB. Alternatively: Citrate <=> Isocitrate (R01324, EC 4.2.1.3). Catalysed by aconitate hydratase 2 / 2-methylisocitrate dehydratase: acnB.
3) Isocitrate <=> 2-Oxoglutarate. Isocitrate + NADP+ <=> Oxalosuccinate + NADPH + H+ (R01899, EC 1.1.1.42). Catalysed by isocitrate dehydrogenase: icd (CIG1485E_0884). Then: Oxalosuccinate <=> 2-Oxoglutarate + CO2 (R00268, EC 1.1.1.42). Catalysed by isocitrate dehydrogenase: icd. Alternatively: Isocitrate + NADP+ <=> 2-Oxoglutarate + CO2 + NADPH + H+ (R00267, EC 1.1.1.42). Catalysed by isocitrate dehydrogenase: icd.

## Reaction sequence 12
1) D-Fructose 6-phosphate <=> D-Glucosamine 6-phosphate. L-Glutamine + D-Fructose 6-phosphate <=> L-Glutamate + D-Glucosamine 6-phosphate (R00768, EC 2.6.1.16). Catalysed by glutamine---fructose-6-phosphate transaminase (isomerizing): glmS (CIG1485E_0638).
2) D-Glucosamine 6-phosphate <=> alpha-D-Glucosamine 1-phosphate. alpha-D-Glucosamine 1-phosphate <=> D-Glucosamine 6-phosphate (R02060, EC 5.4.2.10). Catalysed by phosphoglucosamine mutase: glmM (CIG1485E_1603).
3) alpha-D-Glucosamine 1-phosphate <=> N-Acetyl-alpha-D-glucosamine 1-phosphate. Acetyl-CoA + alpha-D-Glucosamine 1-phosphate <=> CoA + N-Acetyl-alpha-D-glucosamine 1-phosphate (R05332, EC 2.3.1.157). Catalysed by bifunctional UDP-N-acetylglucosamine pyrophosphorylase / glucosamine-1-phosphate N-acetyltransferase: glmU (CIG1485E_0803).
4) N-Acetyl-alpha-D-glucosamine 1-phosphate <=> UDP-N-acetyl-alpha-D-glucosamine. UTP + N-Acetyl-alpha-D-glucosamine 1-phosphate <=> Diphosphate + UDP-N-acetyl-alpha-D-glucosamine (R00416, EC 2.7.7.23). Catalysed by bifunctional UDP-N-acetylglucosamine pyrophosphorylase / glucosamine-1-phosphate N-acetyltransferase: glmU.
5) UDP-N-acetyl-alpha-D-glucosamine <=> UDP-N-acetyl-3-(1-carboxyvinyl)-D-glucosamine. Phosphoenolpyruvate + UDP-N-acetyl-alpha-D-glucosamine <=> UDP-N-acetyl-3-(1-carboxyvinyl)-D-glucosamine + Orthophosphate (R00660, EC 2.5.1.7). Catalysed by UDP-N-acetylglucosamine 1-carboxyvinyltransferase: murA (CIG1485E_0852).
6) UDP-N-acetyl-3-(1-carboxyvinyl)-D-glucosamine <=> UDP-N-acetylmuramate. UDP-N-acetylmuramate + NAD+ <=> UDP-N-acetyl-3-(1-carboxyvinyl)-D-glucosamine + NADH + H+ (R03191, EC 1.3.1.98). Catalysed by UDP-N-acetylmuramate dehydrogenase: murB (CIG1485E_0216). Alternatively: UDP-N-acetylmuramate + NADP+ <=> UDP-N-acetyl-3-(1-carboxyvinyl)-D-glucosamine + NADPH + H+ (R03192, EC 1.3.1.98). Catalysed by UDP-N-acetylmuramate dehydrogenase: murB.

## Reaction sequence 13
1) Chorismate <=> Anthranilate. Chorismate + Ammonia <=> Anthranilate + Pyruvate + H2O (R00985, EC 4.1.3.27). Catalysed by anthranilate synthase component I: trpE (CIG1485E_0364); anthranilate synthase/phosphoribosyltransferase: trpDG (CIG1485E_0365). Alternatively: Chorismate + L-Glutamine <=> Anthranilate + Pyruvate + L-Glutamate (R00986, EC 4.1.3.27). Catalysed by anthranilate synthase component I: trpE; anthranilate synthase/phosphoribosyltransferase: trpDG.
2) Anthranilate <=> N-(5-Phospho-D-ribosyl)anthranilate. N-(5-Phospho-D-ribosyl)anthranilate + Diphosphate <=> Anthranilate + 5-Phospho-alpha-D-ribose 1-diphosphate (R01073, EC 2.4.2.18). Catalysed by anthranilate synthase/phosphoribosyltransferase: trpDG.
3) N-(5-Phospho-D-ribosyl)anthranilate <=> 1-(2-Carboxyphenylamino)-1-deoxy-D-ribulose 5-phosphate (R03509, EC 5.3.1.24). Catalysed by phosphoribosylanthranilate isomerase: trpF (CIG1485E_0366).
4) 1-(2-Carboxyphenylamino)-1-deoxy-D-ribulose 5-phosphate <=> Indoleglycerol phosphate. 1-(2-Carboxyphenylamino)-1-deoxy-D-ribulose 5-phosphate <=> Indoleglycerol phosphate + CO2 + H2O (R03508, EC 4.1.1.48). Catalysed by indole-3-glycerol phosphate synthase: trpC (CIG1485E_0816).
5) Indoleglycerol phosphate <=> L-Tryptophan. L-Serine + Indoleglycerol phosphate <=> L-Tryptophan + D-Glyceraldehyde 3-phosphate + H2O (R02722, EC 4.2.1.20). Catalysed by tryptophan synthase alpha chain: trpA (CIG1485E_0368); tryptophan synthase beta chain: trpB (CIG1485E_0367).

## Reaction sequence 14
1) L-Aspartate <=> 4-Phospho-L-aspartate. Reaction R00480 (lysC), as in step 1 of reaction sequence 4.
2) 4-Phospho-L-aspartate <=> L-Aspartate 4-semialdehyde. Reaction R02291 (asd), as in step 2 of reaction sequence 4.
3) L-Aspartate 4-semialdehyde <=> L-Homoserine. L-Homoserine + NAD+ <=> L-Aspartate 4-semialdehyde + NADH + H+ (R01773, EC 1.1.1.3). Catalysed by homoserine dehydrogenase: hom (CIG1485E_0305). Alternatively: L-Homoserine + NADP+ <=> L-Aspartate 4-semialdehyde + NADPH + H+ (R01775, EC 1.1.1.3). Catalysed by homoserine dehydrogenase: hom.
4) L-Homoserine <=> O-Phospho-L-homoserine. ATP + L-Homoserine <=> ADP + O-Phospho-L-homoserine (R01771, EC 2.7.1.39). Catalysed by homoserine kinase: thrB (CIG1485E_0375).
5) O-Phospho-L-homoserine <=> L-Threonine. O-Phospho-L-homoserine + H2O <=> L-Threonine + Orthophosphate (R01466, EC 4.2.3.1). Catalysed by threonine synthase: thrC (CIG1485E_1129).

## Reaction sequence 15
1) L-Glutamate <=> N-Acetyl-L-glutamate. Acetyl-CoA + L-Glutamate <=> CoA + N-Acetyl-L-glutamate (R00259, EC 2.3.1.1). Catalysed by amino-acid N-acetyltransferase: CIG1485E_1227; glutamate N-acetyltransferase / amino-acid N-acetyltransferase: argJ (CIG1485E_0889).
2) N-Acetyl-L-glutamate <=> N-Acetyl-L-glutamate 5-phosphate. ATP + N-Acetyl-L-glutamate <=> ADP + N-Acetyl-L-glutamate 5-phosphate (R02649, EC 2.7.2.8). Catalysed by acetylglutamate kinase: argB (CIG1485E_1127).
3) N-Acetyl-L-glutamate 5-phosphate <=> N-Acetyl-L-glutamate 5-semialdehyde. N-Acetyl-L-glutamate 5-semialdehyde + Orthophosphate + NADP+ <=> N-Acetyl-L-glutamate 5-phosphate + NADPH + H+ (R03443, EC 1.2.1.38). Catalysed by N-acetyl-gamma-glutamyl-phosphate reductase: argC (CIG1485E_0342).
4) N-Acetyl-L-glutamate 5-semialdehyde <=> N-Acetylornithine. N-Acetylornithine + 2-Oxoglutarate <=> N-Acetyl-L-glutamate 5-semialdehyde + L-Glutamate (R02283, EC 2.6.1.11). Catalysed by acetylornithine/N-succinyldiaminopimelate aminotransferase: argD.
5) N-Acetylornithine <=> L-Ornithine. N-Acetylornithine + L-Glutamate <=> L-Ornithine + N-Acetyl-L-glutamate (R02282, EC 2.3.1.35). Catalysed by glutamate N-acetyltransferase / amino-acid N-acetyltransferase: argJ.

## Reaction sequence 16
1) IMP <=> Xanthosine 5'-phosphate. IMP + NAD+ + H2O <=> Xanthosine 5'-phosphate + NADH + H+ (R01130, EC 1.1.1.205). Catalysed by IMP dehydrogenase: guaB (CIG1485E_0705).
2) Xanthosine 5'-phosphate <=> GMP. ATP + Xanthosine 5'-phosphate + Ammonia <=> AMP + Diphosphate + GMP (R01230, EC 6.3.5.2). Catalysed by GMP synthase (glutamine-hydrolysing): guaA (CIG1485E_1290). Alternatively: ATP + Xanthosine 5'-phosphate + L-Glutamine + H2O <=> AMP + Diphosphate + GMP + L-Glutamate (R01231, EC 6.3.5.2). Catalysed by GMP synthase (glutamine-hydrolysing): guaA.
3) GMP <=> GDP. ATP + GMP <=> ADP + GDP (R00332, EC 2.7.4.8). Catalysed by guanylate kinase: gmk (CIG1485E_1433).
4) GDP <=> GTP. ATP + GDP <=> ADP + GTP (R00330, EC 2.7.4.6). Catalysed by nucleoside-diphosphate kinase: ndk.

## Reaction sequence 17
1) UMP <=> UDP. ATP + UMP <=> ADP + UDP (R00158, EC 2.7.4.22). Catalysed by uridylate kinase: pyrH (CIG1485E_1249).
2) UDP <=> UTP. ATP + UDP <=> ADP + UTP (R00156, EC 2.7.4.6). Catalysed by nucleoside-diphosphate kinase: ndk.
3) UTP <=> CTP. ATP + UTP + Ammonia <=> ADP + Orthophosphate + CTP (R00571, EC 6.3.4.2). Catalysed by CTP synthase: pyrG (CIG1485E_1640). Alternatively: ATP + UTP + L-Glutamine + H2O <=> ADP + Orthophosphate + CTP + L-Glutamate (R00573, EC 6.3.4.2). Catalysed by CTP synthase: pyrG.
4) CTP <=> CDP. ATP + CDP <=> ADP + CTP (R00570, EC 2.7.4.6). Catalysed by nucleoside-diphosphate kinase: ndk.

## Reaction sequence 18
1) D-Fructose 6-phosphate + D-Glyceraldehyde 3-phosphate <=> D-Erythrose 4-phosphate + D-Xylulose 5-phosphate (R01067, EC 2.2.1.1). Catalysed by transketolase: tkt (CIG1485E_0116).
2) D-Erythrose 4-phosphate + D-Fructose 6-phosphate <=> Sedoheptulose 7-phosphate + D-Glyceraldehyde 3-phosphate. Sedoheptulose 7-phosphate + D-Glyceraldehyde 3-phosphate <=> D-Erythrose 4-phosphate + D-Fructose 6-phosphate (R08575, EC 2.2.1.2). Catalysed by transaldolase: tal (CIG1485E_0348).
3) Sedoheptulose 7-phosphate + D-Glyceraldehyde 3-phosphate <=> D-Ribose 5-phosphate + D-Xylulose 5-phosphate (R01641, EC 2.2.1.1). Catalysed by transketolase: tkt.
4) D-Xylulose 5-phosphate <=> D-Ribulose 5-phosphate. D-Ribulose 5-phosphate <=> D-Xylulose 5-phosphate (R01529, EC 5.1.3.1). Catalysed by ribulose-phosphate 3-epimerase: rpe (CIG1485E_0869).
5) D-Ribulose 5-phosphate <=> D-Ribose 5-phosphate. D-Ribose 5-phosphate <=> D-Ribulose 5-phosphate (R01056, EC 5.3.1.6). Catalysed by ribose 5-phosphate isomerase B: rpiB (CIG1485E_1213).

## Reaction sequence 19
1) Pantothenate <=> D-4'-Phosphopantothenate. ATP + Pantothenate <=> ADP + D-4'-Phosphopantothenate (R03018, EC 2.7.1.33). Catalysed by type III pantothenate kinase: coaX (CIG1485E_1195).
2) D-4'-Phosphopantothenate <=> (R)-4'-Phosphopantothenoyl-L-cysteine. CTP + D-4'-Phosphopantothenate + L-Cysteine <=> CMP + Diphosphate + (R)-4'-Phosphopantothenoyl-L-cysteine (R04231, EC 6.3.2.5). Catalysed by phosphopantothenoylcysteine decarboxylase / phosphopantothenate---cysteine ligase: dfp (CIG1485E_0802).
3) (R)-4'-Phosphopantothenoyl-L-cysteine <=> Pantetheine 4'-phosphate. (R)-4'-Phosphopantothenoyl-L-cysteine <=> Pantetheine 4'-phosphate + CO2 (R03269, EC 4.1.1.36). Catalysed by phosphopantothenoylcysteine decarboxylase / phosphopantothenate---cysteine ligase: dfp.
4) Pantetheine 4'-phosphate <=> Dephospho-CoA. ATP + Pantetheine 4'-phosphate <=> Diphosphate + Dephospho-CoA (R03035, EC 2.7.7.3). Catalysed by pantetheine-phosphate adenylyltransferase: coaD (CIG1485E_0848).
5) Dephospho-CoA <=> CoA. ATP + Dephospho-CoA <=> ADP + CoA (R00130, EC 2.7.1.24). Catalysed by dephospho-CoA kinase: coaE (CIG1485E_1650).

## Reaction sequence 20
1) Pimeloyl-[acyl-carrier protein] <=> 8-Amino-7-oxononanoate. Pimeloyl-[acyl-carrier protein] + L-Alanine <=> 8-Amino-7-oxononanoate + Acyl-carrier protein + CO2 (R10124, EC 2.3.1.47). Catalysed by 8-amino-7-oxononanoate synthase: bioF (CIG1485E_0496).
2) New starting compound: Pimeloyl-CoA <=> 8-Amino-7-oxononanoate. Pimeloyl-CoA + L-Alanine <=> 8-Amino-7-oxononanoate + CoA + CO2 (R03210, EC 2.3.1.47). Catalysed by 8-amino-7-oxononanoate synthase: bioF.
3) 8-Amino-7-oxononanoate <=> 7,8-Diaminononanoate. S-Adenosyl-L-methionine + 8-Amino-7-oxononanoate <=> S-Adenosyl-4-methylthio-2-oxobutanoate + 7,8-Diaminononanoate (R03231, EC 2.6.1.62). Catalysed by adenosylmethionine---8-amino-7-oxononanoate aminotransferase: bioA (CIG1485E_0655).
4) 7,8-Diaminononanoate <=> Dethiobiotin. ATP + 7,8-Diaminononanoate + CO2 <=> ADP + Orthophosphate + Dethiobiotin (R03182, EC 6.3.3.3). Catalysed by dethiobiotin synthetase: bioD (CIG1485E_0493).
5) Dethiobiotin <=> Biotin. Dethiobiotin + Sulfur donor + 2 S-Adenosyl-L-methionine + 2 e- + 2 H+ <=> Biotin + 2 L-Methionine + 2 5'-Deoxyadenosine (R01078, EC 2.8.1.6). Catalysed by biotin synthase: bioB (CIG1485E_0190).

## Reaction sequence 21
1) GTP <=> (8S)-3',8-Cyclo-7,8-dihydroguanosine 5'-triphosphate. GTP + S-Adenosyl-L-methionine + Reduced acceptor <=> (8S)-3',8-Cyclo-7,8-dihydroguanosine 5'-triphosphate + 5'-Deoxyadenosine + L-Methionine + Acceptor (R09394, EC 4.1.99.22). Catalysed by GTP 3',8-cyclase: moaA (CIG1485E_0233).
2) (8S)-3',8-Cyclo-7,8-dihydroguanosine 5'-triphosphate <=> Precursor Z. (8S)-3',8-Cyclo-7,8-dihydroguanosine 5'-triphosphate + H2O <=> Precursor Z + Diphosphate (R11372, EC 4.6.1.17). Catalysed by cyclic pyranopterin monophosphate synthase: moaC (CIG1485E_0155).
3) Precursor Z <=> Molybdopterin. Precursor Z + 2 Thiocarboxy-[sulfur-carrier protein] <=> Molybdopterin + 2 Sulfur-carrier protein (R09395, EC 2.8.1.12). Catalysed by molybdopterin synthase catalytic subunit: moaE (CIG1485E_0204).
4) Molybdopterin <=> Adenylated molybdopterin. ATP + Molybdopterin <=> Diphosphate + Adenylated molybdopterin (R09726, EC 2.7.7.75). Catalysed by molybdopterin adenylyltransferase: mogA (CIG1485E_0841).
5) Adenylated molybdopterin <=> Molybdoenzyme molybdenum cofactor. Adenylated molybdopterin + Molybdate <=> Molybdoenzyme molybdenum cofactor + AMP + H2O (R09735, EC 2.10.1.1). Catalysed by molybdopterin molybdotransferase: moeA2 (CIG1485E_0202), moeA1 (CIG1485E_0851).

## Reaction sequence 22
1) Chorismate <=> 3-[(1-Carboxyvinyl)oxy]benzoate. Chorismate <=> 3-[(1-Carboxyvinyl)oxy]benzoate + H2O (R10666, EC 4.2.1.151). Catalysed by chorismate dehydratase: mqnA2 (CIG1485E_1507).
2) 3-[(1-Carboxyvinyl)oxy]benzoate <=> 6-Amino-6-deoxyfutalosine. S-Adenosyl-L-methionine + 3-[(1-Carboxyvinyl)oxy]benzoate + H2O <=> 6-Amino-6-deoxyfutalosine + L-Methionine + HCO3- (R10667, EC 2.5.1.120). Catalysed by aminodeoxyfutalosine synthase: CIG1485E_0636.
3) 6-Amino-6-deoxyfutalosine <=> Dehypoxanthine futalosine. 6-Amino-6-deoxyfutalosine + H2O <=> Dehypoxanthine futalosine + Adenine (R10668, EC 3.2.2.30). Catalysed by adenosylhomocysteine/aminodeoxyfutalosine nucleosidase: pfs (CIG1485E_1465).
4) Dehypoxanthine futalosine <=> Cyclic dehypoxanthine futalosine. Dehypoxanthine futalosine + S-Adenosyl-L-methionine <=> Cyclic dehypoxanthine futalosine + 5'-Deoxyadenosine + L-Methionine (R08588, EC 1.21.98.1). Catalysed by cyclic dehypoxanthinyl futalosine synthase: mqnC (CIG1485E_1073).
5) Cyclic dehypoxanthine futalosine <=> 1,4-Dihydroxy-6-naphthoate. Cyclic dehypoxanthine futalosine <=> 1,4-Dihydroxy-6-naphthoate + Glycerone (R08589, EC 4.1.99.29). Catalysed by 5,8-dihydroxy-2-naphthoate synthase: mqnD (CIG1485E_0214).

## Reaction sequence 23
1) IMP <=> N6-(1,2-Dicarboxyethyl)-AMP. GTP + IMP + L-Aspartate <=> GDP + Orthophosphate + N6-(1,2-Dicarboxyethyl)-AMP (R01135, EC 6.3.4.4). Catalysed by adenylosuccinate synthase: purA (CIG1485E_0429).
2) N6-(1,2-Dicarboxyethyl)-AMP <=> AMP. N6-(1,2-Dicarboxyethyl)-AMP <=> Fumarate + AMP (R01083, EC 4.3.2.2). Catalysed by adenylosuccinate lyase: purB (CIG1485E_1713).
3) AMP <=> ADP. ATP + AMP <=> 2 ADP (R00127, EC 2.7.4.3). Catalysed by adenylate kinase: adk (CIG1485E_1240).
4) ADP <=> ATP. ATP + NDP <=> ADP + Nucleoside triphosphate (R00331, EC 2.7.4.6). Catalysed by nucleoside-diphosphate kinase: ndk.

## Reaction sequence 24
1) D-Ribulose 5-phosphate <=> D-Arabinose 5-phosphate. D-Arabinose 5-phosphate <=> D-Ribulose 5-phosphate (R01530, EC 5.3.1.13). Catalysed by arabinose-5-phosphate isomerase: kpsF (CIG1485E_1705).
2) D-Arabinose 5-phosphate <=> 3-Deoxy-D-manno-octulosonate 8-phosphate. 3-Deoxy-D-manno-octulosonate 8-phosphate + Orthophosphate <=> Phosphoenolpyruvate + D-Arabinose 5-phosphate + H2O (R03254, EC 2.5.1.55). Catalysed by 2-dehydro-3-deoxyphosphooctonate aldolase (KDO 8-P synthase): kdsA (CIG1485E_1348).
3) 3-Deoxy-D-manno-octulosonate 8-phosphate <=> 3-Deoxy-D-manno-octulosonate. 3-Deoxy-D-manno-octulosonate 8-phosphate + H2O <=> 3-Deoxy-D-manno-octulosonate + Orthophosphate (R03350, EC 3.1.3.45). Catalysed by 3-deoxy-D-manno-octulosonate 8-phosphate phosphatase (KDO 8-P phosphatase): kdsC (CIG1485E_1231).
4) 3-Deoxy-D-manno-octulosonate <=> CMP-3-deoxy-D-manno-octulosonate. CTP + 3-Deoxy-D-manno-octulosonate <=> Diphosphate + CMP-3-deoxy-D-manno-octulosonate (R03351, EC 2.7.7.38). Catalysed by 3-deoxy-manno-octulosonate cytidylyltransferase (CMP-KDO synthetase): kdsB (CIG1485E_1130).

## Reaction sequence 25
1) 3-Methyl-2-oxobutanoic acid + Acetyl-CoA <=> alpha-Isopropylmalate. alpha-Isopropylmalate + CoA <=> Acetyl-CoA + 3-Methyl-2-oxobutanoic acid + H2O (R01213, EC 2.3.3.13). Catalysed by 2-isopropylmalate synthase: CIG1485E_0949, leuA (CIG1485E_1356).
2) alpha-Isopropylmalate => (2R,3S)-3-Isopropylmalate. alpha-Isopropylmalate <=> 2-Isopropylmaleate + H2O (R03968, EC 4.2.1.33). Catalysed by 3-isopropylmalate/(R)-2-methylmalate dehydratase large subunit: leuC (CIG1485E_0207); 3-isopropylmalate/(R)-2-methylmalate dehydratase small subunit: leuD (CIG1485E_0924). Then: (2R,3S)-3-Isopropylmalate <=> 2-Isopropylmaleate + H2O (R04001, EC 4.2.1.33). Catalysed by 3-isopropylmalate/(R)-2-methylmalate dehydratase large subunit: leuC; 3-isopropylmalate/(R)-2-methylmalate dehydratase small subunit: leuD.
3) (2R,3S)-3-Isopropylmalate <=> 4-Methyl-2-oxopentanoate. (2R,3S)-3-Isopropylmalate + NAD+ <=> (2S)-2-Isopropyl-3-oxosuccinate + NADH + H+ (R04426, EC 1.1.1.85). Catalysed by 3-isopropylmalate dehydrogenase: leuB (CIG1485E_0923). Then: 4-Methyl-2-oxopentanoate + CO2 <=> (2S)-2-Isopropyl-3-oxosuccinate (R01652). Non-enzymatic.

## Reaction sequence 26 (genes listed for only part of it)
1) Acetyl-CoA <=> Malonyl-CoA. ATP + Acetyl-CoA + HCO3- <=> ADP + Orthophosphate + Malonyl-CoA (R00742, EC 6.4.1.2). Catalysed by acetyl-CoA carboxylase, biotin carboxylase subunit: accC (CIG1485E_1514); acetyl-CoA carboxylase carboxyl transferase subunit alpha: accA (CIG1485E_1375); acetyl-CoA carboxylase carboxyl transferase subunit beta: accD (CIG1485E_0265); acetyl-CoA carboxylase biotin carboxyl carrier protein: accB (CIG1485E_1515).
2) Malonyl-CoA <=> Malonyl-[acyl-carrier protein]. Malonyl-CoA + Acyl-carrier protein <=> CoA + Malonyl-[acyl-carrier protein] (R01626, EC 2.3.1.39). Catalysed by [acyl-carrier-protein] S-malonyltransferase: fabD (CIG1485E_1466).
3) From the substrate of step 1: Acetyl-CoA <=> Acetyl-[acyl-carrier protein]. Reaction R01624. No gene is listed for this step.
4) Acetyl-[acyl-carrier protein] + Malonyl-[acyl-carrier protein] <=> Acetoacetyl-[acp]. Reaction R04355 (CIG1485E_1674, fabF, CIG1485E_1671), as in step 1 of reaction sequence 1.
* Alternative to steps 3-4: Acetyl-CoA + Malonyl-[acyl-carrier protein] <=> Acetoacetyl-[acp]. Acetyl-CoA + Malonyl-[acyl-carrier protein] <=> Acetoacetyl-[acp] + CoA + CO2 (R10707, EC 2.3.1.180). Catalysed by 3-oxoacyl-[acyl-carrier-protein] synthase III: fabH (CIG1485E_0252).

## Reaction sequence 27
1) 3-Phospho-D-glycerate <=> 3-Phosphonooxypyruvate. 3-Phospho-D-glycerate + NAD+ <=> 3-Phosphonooxypyruvate + NADH + H+ (R01513, EC 1.1.1.95). Catalysed by D-3-phosphoglycerate dehydrogenase / 2-oxoglutarate reductase: serA (CIG1485E_1274).
2) 3-Phosphonooxypyruvate <=> O-Phospho-L-serine. O-Phospho-L-serine + 2-Oxoglutarate <=> 3-Phosphonooxypyruvate + L-Glutamate (R04173, EC 2.6.1.52). Catalysed by phosphoserine aminotransferase: serC (CIG1485E_0267).
3) O-Phospho-L-serine <=> L-Serine. O-Phospho-L-serine + H2O <=> L-Serine + Orthophosphate (R00582, EC 3.1.3.3). Catalysed by phosphoserine phosphatase: serB (CIG1485E_0347).

## Reaction sequence 28
1) L-Glutamate <=> L-Glutamyl 5-phosphate. ATP + L-Glutamate <=> ADP + L-Glutamyl 5-phosphate (R00239, EC 2.7.2.11). Catalysed by glutamate 5-kinase: proB (CIG1485E_1485).
2) L-Glutamyl 5-phosphate <=> L-Glutamate 5-semialdehyde. L-Glutamate 5-semialdehyde + Orthophosphate + NADP+ <=> L-Glutamyl 5-phosphate + NADPH + H+ (R03313, EC 1.2.1.41). Catalysed by glutamate-5-semialdehyde dehydrogenase: proA (CIG1485E_0810).
3) L-Glutamate 5-semialdehyde <=> (S)-1-Pyrroline-5-carboxylate. L-Glutamate 5-semialdehyde <=> (S)-1-Pyrroline-5-carboxylate + H2O (R03314). Non-enzymatic.
4) (S)-1-Pyrroline-5-carboxylate <=> L-Proline. L-Proline + NADP+ <=> (S)-1-Pyrroline-5-carboxylate + NADPH + H+ (R01251, EC 1.5.1.2). Catalysed by pyrroline-5-carboxylate reductase: proC (CIG1485E_1522).

## Reaction sequence 29
1) Phosphatidate <=> CDP-diacylglycerol. CTP + Phosphatidate <=> Diphosphate + CDP-diacylglycerol (R01799, EC 2.7.7.41). Catalysed by phosphatidate cytidylyltransferase: cdsA (CIG1485E_0222).
2) CDP-diacylglycerol <=> Phosphatidylserine. CDP-diacylglycerol + L-Serine <=> CMP + Phosphatidylserine (R01800, EC 2.7.8.8). Catalysed by CDP-diacylglycerol---serine O-phosphatidyltransferase: pssA (CIG1485E_1357).
3) Phosphatidylserine <=> Phosphatidylethanolamine. Phosphatidylserine <=> Phosphatidylethanolamine + CO2 (R02055, EC 4.1.1.65). Catalysed by phosphatidylserine decarboxylase: psd (CIG1485E_1199), CIG1485E_1358.

## Reaction sequence 30
1) Carbamoyl phosphate + L-Ornithine <=> L-Citrulline. Carbamoyl phosphate + L-Ornithine <=> Orthophosphate + L-Citrulline (R01398, EC 2.1.3.3). Catalysed by ornithine carbamoyltransferase: argF (CIG1485E_1526).
2) L-Citrulline + L-Aspartate <=> N-(L-Arginino)succinate. ATP + L-Citrulline + L-Aspartate <=> AMP + Diphosphate + N-(L-Arginino)succinate (R01954, EC 6.3.4.5). Catalysed by argininosuccinate synthase: argG (CIG1485E_0828).
3) N-(L-Arginino)succinate <=> L-Arginine + Fumarate. N-(L-Arginino)succinate <=> Fumarate + L-Arginine (R01086, EC 4.3.2.1). Catalysed by argininosuccinate lyase: argH (CIG1485E_1319).

## Reaction sequence 31
1) UDP-N-acetyl-alpha-D-glucosamine <=> UDP-2-acetamido-4-dehydro-2,6-dideoxyglucose. UDP-N-acetyl-alpha-D-glucosamine <=> UDP-2-acetamido-4-dehydro-2,6-dideoxyglucose + H2O (R10266, EC 4.2.1.135). Catalysed by UDP-N-acetylglucosamine 4,6-dehydratase: pglF (CIG1485E_1365).
2) UDP-2-acetamido-4-dehydro-2,6-dideoxyglucose <=> UDP-2-acetamido-4-amino-2,4,6-trideoxy-alpha-D-glucose. UDP-2-acetamido-4-amino-2,4,6-trideoxy-alpha-D-glucose + 2-Oxoglutarate <=> UDP-2-acetamido-4-dehydro-2,6-dideoxyglucose + L-Glutamate (R04529, EC 2.6.1.34). Catalysed by UDP-N-acetylbacillosamine transaminase: pglE (CIG1485E_1366).
3) UDP-2-acetamido-4-amino-2,4,6-trideoxy-alpha-D-glucose <=> UDP-N,N'-diacetylbacillosamine. UDP-2-acetamido-4-amino-2,4,6-trideoxy-alpha-D-glucose + Acetyl-CoA <=> UDP-N,N'-diacetylbacillosamine + CoA (R10099, EC 2.3.1.203). Catalysed by UDP-N-acetylbacillosamine N-acetyltransferase: pglD (CIG1485E_1389).

## Reaction sequence 32
1) UDP-N,N'-diacetylbacillosamine <=> 2,4-Diacetamido-2,4,6-trideoxy-D-mannopyranose. UDP-N,N'-diacetylbacillosamine + H2O <=> UDP + 2,4-Diacetamido-2,4,6-trideoxy-D-mannopyranose (R10187, EC 3.2.1.184). Catalysed by GDP/UDP-N,N'-diacetylbacillosamine 2-epimerase (hydrolysing): legG (CIG1485E_0030), CIG1485E_0036, CIG1485E_0038.
2) 2,4-Diacetamido-2,4,6-trideoxy-D-mannopyranose <=> N,N'-Diacetyllegionaminate. 2,4-Diacetamido-2,4,6-trideoxy-D-mannopyranose + Phosphoenolpyruvate + H2O <=> N,N'-Diacetyllegionaminate + Orthophosphate (R10304, EC 2.5.1.101). Catalysed by N,N'-diacetyllegionaminate synthase: legI (CIG1485E_0029).
3) N,N'-Diacetyllegionaminate <=> CMP-N,N'-diacetyllegionaminate. CTP + N,N'-Diacetyllegionaminate <=> CMP-N,N'-diacetyllegionaminate + Diphosphate (R10182, EC 2.7.7.82). Catalysed by CMP-N,N'-diacetyllegionaminic acid synthase: CIG1485E_0045, legF (CIG1485E_0047).

## Reaction sequence 33
1) L-Serine <=> O-Acetyl-L-serine. L-Serine + Acetyl-CoA <=> O-Acetyl-L-serine + CoA (R00586, EC 2.3.1.30). Catalysed by serine O-acetyltransferase: cysE (CIG1485E_0844).
2) O-Acetyl-L-serine + Hydrogen sulfide <=> L-Cysteine. O-Acetyl-L-serine + Hydrogen sulfide <=> L-Cysteine + Acetate (R00897, EC 2.5.1.47). Catalysed by cysteine synthase: cysK (CIG1485E_1027).

## Reaction sequence 34
1) Acetyl-CoA <=> Acetyl phosphate. Acetyl-CoA + Orthophosphate <=> CoA + Acetyl phosphate (R00230, EC 2.3.1.8). Catalysed by phosphate acetyltransferase: pta (CIG1485E_1061).
2) Acetyl phosphate <=> Acetate. ATP + Acetate <=> ADP + Acetyl phosphate (R00315, EC 2.7.2.1). Catalysed by acetate kinase: ackA (CIG1485E_1062).

## Reaction sequence 35
1) UDP-N-acetyl-alpha-D-glucosamine <=> UDP-N-acetyl-D-mannosamine (R00420, EC 5.1.3.14). Catalysed by UDP-N-acetylglucosamine 2-epimerase (non-hydrolysing): CIG1485E_0064.
2) UDP-N-acetyl-D-mannosamine <=> UDP-N-acetyl-D-mannosaminouronate. UDP-N-acetyl-D-mannosamine + 2 NAD+ + H2O <=> UDP-N-acetyl-D-mannosaminouronate + 2 NADH + 2 H+ (R03317, EC 1.1.1.336). Catalysed by UDP-N-acetyl-D-mannosaminuronic acid dehydrogenase: CIG1485E_0065.

## Reaction sequence 36 (genes listed for only part of it)
1) Acetyl-CoA + Oxaloacetate <=> Citrate. Reaction R00351 (gltA), as in step 1 of reaction sequence 11.
2) Citrate <=> Isocitrate. Reaction R01325 (acnB), as in step 2 of reaction sequence 11. Then: Reaction R01900 (acnB), as in step 2 of reaction sequence 11. Alternatively: Reaction R01324 (acnB), as in step 2 of reaction sequence 11.
3) Isocitrate <=> 2-Oxoglutarate. Reaction R01899 (icd), as in step 3 of reaction sequence 11. Then: Reaction R00268 (icd), as in step 3 of reaction sequence 11. Alternatively: Reaction R00267 (icd), as in step 3 of reaction sequence 11.
4) 2-Oxoglutarate + Enzyme N6-(lipoyl)lysine => [Dihydrolipoyllysine-residue succinyltransferase] S-succinyldihydrolipoyllysine. Reaction R00621 then R03316 or R01700. No gene is listed for this step.
5) [Dihydrolipoyllysine-residue succinyltransferase] S-succinyldihydrolipoyllysine => Succinyl-CoA + Enzyme N6-(dihydrolipoyl)lysine. Reaction R02570. No gene is listed for this step.
6) Enzyme N6-(dihydrolipoyl)lysine <=> Enzyme N6-(lipoyl)lysine. Reaction R07618. No gene is listed for this step.
* Alternative to steps 4-5: 2-Oxoglutarate <=> Succinyl-CoA. 2 Reduced ferredoxin + Succinyl-CoA + CO2 + 2 H+ <=> 2 Oxidized ferredoxin + 2-Oxoglutarate + CoA (R01197, EC 1.2.7.11, 1.2.7.3). Catalysed by 2-oxoglutarate/2-oxoacid ferredoxin oxidoreductase subunit alpha: oorA (CIG1485E_0881); 2-oxoglutarate/2-oxoacid ferredoxin oxidoreductase subunit beta: oorB (CIG1485E_0880); 2-oxoglutarate ferredoxin oxidoreductase subunit delta: oorD (CIG1485E_0882); 2-oxoglutarate ferredoxin oxidoreductase subunit gamma: oorC (CIG1485E_0879).
7) Succinyl-CoA <=> Succinate. Succinyl-CoA + Acetate <=> Acetyl-CoA + Succinate (R10343, EC 2.8.3.18). Catalysed by succinyl-CoA:acetate CoA-transferase: CIG1485E_1011.
8) Succinate <=> Fumarate. Quinone + Succinate <=> Hydroquinone + Fumarate (R02164, EC 1.3.5.1). Catalysed by succinate dehydrogenase flavoprotein subunit: frdA (CIG1485E_0523); succinate dehydrogenase iron-sulfur subunit: frdB (CIG1485E_0522); succinate dehydrogenase subunit C: frdC (CIG1485E_0524).
9) Fumarate <=> (S)-Malate. (S)-Malate <=> Fumarate + H2O (R01082, EC 4.2.1.2). Catalysed by fumarate hydratase, class II: fumC (CIG1485E_1016).
10) (S)-Malate <=> Oxaloacetate. (S)-Malate + NAD+ <=> Oxaloacetate + NADH + H+ (R00342, EC 1.1.1.37). Catalysed by malate dehydrogenase: mdh (CIG1485E_0883). Alternatively: (S)-Malate + Quinone <=> Oxaloacetate + Hydroquinone (R00361, EC 1.1.5.4). Catalysed by malate dehydrogenase (quinone): mqo (CIG1485E_0721).

## Reaction sequence 37 (genes listed for only part of it)
1) 5-Phospho-alpha-D-ribose 1-diphosphate + L-Glutamine <=> 5-Phosphoribosylamine. 5-Phosphoribosylamine + Diphosphate + L-Glutamate <=> L-Glutamine + 5-Phospho-alpha-D-ribose 1-diphosphate + H2O (R01072, EC 2.4.2.14). Catalysed by amidophosphoribosyltransferase: purF (CIG1485E_0311).
2) 5-Phosphoribosylamine <=> 5'-Phosphoribosylglycinamide. ATP + 5-Phosphoribosylamine + Glycine <=> ADP + Orthophosphate + 5'-Phosphoribosylglycinamide (R04144, EC 6.3.4.13). Catalysed by phosphoribosylamine---glycine ligase: purD (CIG1485E_1287).
3) 5'-Phosphoribosylglycinamide <=> 5'-Phosphoribosyl-N-formylglycinamide. 10-Formyltetrahydrofolate + 5'-Phosphoribosylglycinamide <=> Tetrahydrofolate + 5'-Phosphoribosyl-N-formylglycinamide (R04325, EC 2.1.2.2). Catalysed by phosphoribosylglycinamide formyltransferase 1: CIG1485E_0401, purN (CIG1485E_1582).
4) 5'-Phosphoribosyl-N-formylglycinamide <=> 2-(Formamido)-N1-(5'-phosphoribosyl)acetamidine. ATP + 5'-Phosphoribosyl-N-formylglycinamide + L-Glutamine + H2O <=> ADP + Orthophosphate + 2-(Formamido)-N1-(5'-phosphoribosyl)acetamidine + L-Glutamate (R04463, EC 6.3.5.3). Catalysed by phosphoribosylformylglycinamidine synthase subunit PurS: purS (CIG1485E_1004); phosphoribosylformylglycinamidine synthase subunit PurQ / glutaminase: purQ (CIG1485E_1005); phosphoribosylformylglycinamidine synthase subunit PurL: purL (CIG1485E_0607).
5) 2-(Formamido)-N1-(5'-phosphoribosyl)acetamidine <=> Aminoimidazole ribotide. ATP + 2-(Formamido)-N1-(5'-phosphoribosyl)acetamidine <=> ADP + Orthophosphate + Aminoimidazole ribotide (R04208, EC 6.3.3.1). Catalysed by phosphoribosylformylglycinamidine cyclo-ligase: purM (CIG1485E_1652).
6) Aminoimidazole ribotide <=> 5-Carboxyamino-1-(5-phospho-D-ribosyl)imidazole. Reaction R07404. No gene is listed for this step.
7) 5-Carboxyamino-1-(5-phospho-D-ribosyl)imidazole <=> 1-(5-Phospho-D-ribosyl)-5-amino-4-imidazolecarboxylate (R07405, EC 5.4.99.18). Catalysed by 5-(carboxyamino)imidazole ribonucleotide mutase: purE (CIG1485E_0735).
8) 1-(5-Phospho-D-ribosyl)-5-amino-4-imidazolecarboxylate <=> 1-(5'-Phosphoribosyl)-5-amino-4-(N-succinocarboxamide)-imidazole. ATP + 1-(5-Phospho-D-ribosyl)-5-amino-4-imidazolecarboxylate + L-Aspartate <=> ADP + Orthophosphate + 1-(5'-Phosphoribosyl)-5-amino-4-(N-succinocarboxamide)-imidazole (R04591, EC 6.3.2.6). Catalysed by phosphoribosylaminoimidazole-succinocarboxamide synthase: purC (CIG1485E_1003).

This pathway is Metabolic pathways - Campylobacter iguaniorum.
KEGG pathway caj01100
